Nitrogen metabolism in Pseudomonas putida KT2440
Subsystem of RA5 (SystemsBioinformatics/pub-data), a genome-scale metabolic model of Pseudomonas putida KT2440. It holds 7 reactions and 12 genes.

- Oxygen + Reduced FMN + Ethylnitronate → H2O + FMN + Acetaldehyde + Nitrite in the system. ethylnitronate:oxygen 2-oxidoreductase (nitrite-forming) (EC 1.13.12.16), encoded by PP_3827 or PP_0430.
- H2O + Nitrite + 2 Oxidized ferredoxin ⇌ 2 Reduced ferredoxin + Nitrate in the system. nitrite:ferredoxin oxidoreductase (EC 1.7.7.2), encoded by PP_2185 or PP_1703 or PP_0489.
- H2O + Acceptor + Nitrite ⇌ Reduced acceptor + Nitrate in the system. nitrite:acceptor oxidoreductase (EC 1.7.99.4), encoded by PP_2185 or PP_1703 or PP_0489.
- 2 H2O + 3 NAD+ + Ammonia → 3 NADH + 3 H+ + Nitrite in the system. ammonia:NAD+ oxidoreductase (EC 1.7.1.4, 1.7.1.15), encoded by PP_1705 or PP_1706.
- ADP + Carbamoyl phosphate → ATP + Carbamate in the system. ATP:carbamate phosphotransferase (EC 2.7.2.2, 6.3.5.5), encoded by PP_0999 or PP_4723 or PP_4724.
- 2 H2O + Ammonia + 6 Ferricytochrome c → 6 H+ + Nitrite + 6 Ferrocytochrome c in the system. ammonia:ferricytochrome-c oxidoreductase (EC 1.7.2.2), encoded by PP_4322.
- H2O + CO2 → H+ + HCO3- in the system. carbonate hydro-lyase (carbon-dioxide-forming) (EC 4.2.1.1), encoded by PP_0100.